Alanine and aspartate metabolism in Escherichia coli P0298942 14
Subsystem of AGORA2 Escherichia coli P0298942 14, a genome-scale metabolic model of Escherichia coli P0298942 14, version 2.01. It holds 10 reactions and 13 genes.

1. Alanine Racemase (ALAR), EC 5.1.1.1
   L-alanine <=> D-alanine  (cytosol)
   Genes: 1116150.3.1669.peg or 1116150.3.4765.peg
   Rhea 20252; KEGG R00401; MetaNetX MNXR95693

2. D-alanine--D-alanine ligase (EC 6.3.2.4) (ALAALA)
   2 D-alanine + ATP => ADP + D-Alanyl-D-alanine + H+ + phosphate  (cytosol)
   MetaNetX MNXR614

3. D-Amino acid dehydrogenase (DAAD), EC 1.4.99.1
   D-alanine + FAD + H2O => FADH2 + Ammonium + Pyruvate  (cytosol)
   Genes: ECP029894214_RS16160
   MetaNetX MNXR82105

4. Argininosuccinate Lyase (ARGSL), EC 4.3.2.1
   N(omega)-(L-Arginino)succinate <=> L-arginine + Fumarate  (cytosol)
   Genes: 1116150.3.1628_25.peg or 1116150.3.4678_26.peg
   Rhea 24023; KEGG R01086; MetaNetX MNXR95948

5. Argininosuccinate Synthase (ARGSS), EC 6.3.4.5
   L-aspartate + ATP + L-citrulline => AMP + N(omega)-(L-Arginino)succinate + H+ + Diphosphate  (cytosol)
   Genes: 1116150.3.3914_23.peg
   Rhea 10935; KEGG R01954; MetaNetX MNXR95949

6. Asparagine Synthase (Glutamine-Hydrolysing) (ASNS1), EC 6.3.5.4
   L-aspartate + ATP + L-glutamine + H2O => AMP + L-asparagine + L-glutamate + H+ + Diphosphate  (cytosol)
   Genes: 1116150.3.1129_11.peg
   Rhea 12231; KEGG R00578; MetaNetX MNXR96059

7. L-Asparagine Amidohydrolase / Cyanoamino Acid Metabolism / Nitrogen Metabolism Ec:3.5.1.1 Ec:3.5.1.38 (r0127)
   L-asparagine + H2O => L-aspartate + Ammonium  (cytosol)
   Genes: 1116150.3.2300_16.peg or 1116150.3.3554_15.peg
   MetaNetX MNXR81754

8. asparagine synthetase (ASNS2), EC 6.3.1.1
   L-aspartate + ATP + Ammonium => AMP + L-asparagine + H+ + Diphosphate  (cytosol)
   Genes: 1116150.3.4466.peg
   MetaNetX MNXR81756

9. L-aspartase (ASPT), EC 4.3.1.1
   L-aspartate => Fumarate + Ammonium  (cytosol)
   Genes: ECP029894214_RS01500
   Rhea 16604; KEGG R00490; MetaNetX MNXR96099

10. Aspartate Transaminase (ASPTA), EC 2.6.1.1
   2-Oxoglutarate + L-aspartate <=> L-glutamate + Oxaloacetate  (cytosol)
   Genes: 1116150.3.1421.peg or 1116150.3.5115.peg
   Rhea 21827; KEGG R00355; MetaNetX MNXR96079

Genes: 1116150.3.1669.peg, 1116150.3.4765.peg, 1116150.3.1628_25.peg, 1116150.3.4678_26.peg, 1116150.3.3914_23.peg, 1116150.3.1129_11.peg, 1116150.3.4466.peg, ECP029894214_RS01500, 1116150.3.1421.peg, 1116150.3.5115.peg, ECP029894214_RS16160, 1116150.3.2300_16.peg, 1116150.3.3554_15.peg